Transport, Inner Membrane in Colwellia psychrerythraea GAB14E
Subsystem of EMBL GEMs Colwellia psychrerythraea GAB14E, a genome-scale metabolic model of Colwellia psychrerythraea GAB14E. It holds 111 reactions and 31 genes.
The model file names no subsystems; reactions are grouped by the subsystem or pathway that their identifiers have in BiGG, VMH, KEGG or MetaCyc, so a group may be only a fragment of its pathway.

1. 2-Acyl-sn-glycero-3-phosphatidate (n-C12:0) transporter via facilitated diffusion (periplasm)
   2-dodecanoyl-sn-glycerol 3-phosphate [periplasm] -> 2-dodecanoyl-sn-glycerol 3-phosphate [cytosol]

2. 2-Acyl-sn-glycero-3-phosphatidate (n-C14:0) transporter via facilitated diffusion (periplasm)
   2-tetradecanoyl-sn-glycerol 3-phosphate [periplasm] -> 2-tetradecanoyl-sn-glycerol 3-phosphate [cytosol]

3. 2-Acyl-sn-glycero-3-phosphatidate (n-C14:1) transporter via facilitated diffusion (periplasm)
   2-tetradec-7-enoyl-sn-glycerol 3-phosphate [periplasm] -> 2-tetradec-7-enoyl-sn-glycerol 3-phosphate [cytosol]

4. 2-Acyl-sn-glycero-3-phosphatidate (n-C16:0) transporter via facilitated diffusion (periplasm)
   2-hexadecanoyl-sn-glycerol 3-phosphate [periplasm] -> 2-hexadecanoyl-sn-glycerol 3-phosphate [cytosol]

5. 2-Acyl-sn-glycero-3-phosphatidate (n-C16:1) transporter via facilitated diffusion (periplasm)
   2-hexadec-9-enoyl-sn-glycerol 3-phosphate [periplasm] -> 2-hexadec-9-enoyl-sn-glycerol 3-phosphate [cytosol]

6. 2-Acyl-sn-glycero-3-phosphatidate (n-C18:0) transporter via facilitated diffusion (periplasm)
   2-octadecanoyl-sn-glycerol 3-phosphate [periplasm] -> 2-octadecanoyl-sn-glycerol 3-phosphate [cytosol]

7. 2-Acyl-sn-glycero-3-phosphatidate (n-C18:1) transporter via facilitated diffusion (periplasm)
   2-octadec-11-enoyl-sn-glycerol 3-phosphate [periplasm] -> 2-octadec-11-enoyl-sn-glycerol 3-phosphate [cytosol]

8. 2-Acyl-sn-glycero-3-phosphoethanolamine (n-C12:0) transporter via facilitated diffusion (periplasm)
   2-Acyl-sn-glycero-3-phosphoethanolamine (n-C12:0) [periplasm] -> 2-Acyl-sn-glycero-3-phosphoethanolamine (n-C12:0) [cytosol]

9. 2-Acyl-sn-glycero-3-phosphoethanolamine (n-C14:0) transporter via facilitated diffusion (periplasm)
   2-Acyl-sn-glycero-3-phosphoethanolamine (n-C14:0) [periplasm] -> 2-Acyl-sn-glycero-3-phosphoethanolamine (n-C14:0) [cytosol]

10. 2-Acyl-sn-glycero-3-phosphoethanolamine (n-C14:1) transporter via facilitated diffusion (periplasm)
   2-Acyl-sn-glycero-3-phosphoethanolamine (n-C14:1) [periplasm] -> 2-Acyl-sn-glycero-3-phosphoethanolamine (n-C14:1) [cytosol]

11. 2-Acyl-sn-glycero-3-phosphoethanolamine (n-C16:0) transporter via facilitated diffusion (periplasm)
   2-Acyl-sn-glycero-3-phosphoethanolamine (n-C16:0) [periplasm] -> 2-Acyl-sn-glycero-3-phosphoethanolamine (n-C16:0) [cytosol]

12. 2-Acyl-sn-glycero-3-phosphoethanolamine (n-C16:1) transporter via facilitated diffusion (periplasm)
   2-Acyl-sn-glycero-3-phosphoethanolamine (n-C16:1) [periplasm] -> 2-Acyl-sn-glycero-3-phosphoethanolamine (n-C16:1) [cytosol]

13. 2-Acyl-sn-glycero-3-phosphoethanolamine (n-C18:0) transporter via facilitated diffusion (periplasm)
   2-Acyl-sn-glycero-3-phosphoethanolamine (n-C18:0) [periplasm] -> 2-Acyl-sn-glycero-3-phosphoethanolamine (n-C18:0) [cytosol]

14. 2-Acyl-sn-glycero-3-phosphoethanolamine (n-C18:1) transporter via facilitated diffusion (periplasm)
   2-Acyl-sn-glycero-3-phosphoethanolamine (n-C18:1) [periplasm] -> 2-Acyl-sn-glycero-3-phosphoethanolamine (n-C18:1) [cytosol]

15. 2-Acyl-sn-glycero-3-phosphoglycerol (n-C12:0) transporter via facilitated diffusion (periplasm)
   2-Acyl-sn-glycero-3-phosphoglycerol (n-C12:0) [periplasm] -> 2-Acyl-sn-glycero-3-phosphoglycerol (n-C12:0) [cytosol]

16. 2-Acyl-sn-glycero-3-phosphoglycerol (n-C14:0) transporter via facilitated diffusion (periplasm)
   2-Acyl-sn-glycero-3-phosphoglycerol (n-C14:0) [periplasm] -> 2-Acyl-sn-glycero-3-phosphoglycerol (n-C14:0) [cytosol]

17. 2-Acyl-sn-glycero-3-phosphoglycerol (n-C14:1) transporter via facilitated diffusion (periplasm)
   2-Acyl-sn-glycero-3-phosphoglycerol (n-C14:1) [periplasm] -> 2-Acyl-sn-glycero-3-phosphoglycerol (n-C14:1) [cytosol]

18. 2-Acyl-sn-glycero-3-phosphoglycerol (n-C16:0) transporter via facilitated diffusion (periplasm)
   2-Acyl-sn-glycero-3-phosphoglycerol (n-C16:0) [periplasm] -> 2-Acyl-sn-glycero-3-phosphoglycerol (n-C16:0) [cytosol]

19. 2-Acyl-sn-glycero-3-phosphoglycerol (n-C16:1) transporter via facilitated diffusion (periplasm)
   2-Acyl-sn-glycero-3-phosphoglycerol (n-C16:1) [periplasm] -> 2-Acyl-sn-glycero-3-phosphoglycerol (n-C16:1) [cytosol]

20. 2-Acyl-sn-glycero-3-phosphoglycerol (n-C18:0) transporter via facilitated diffusion (periplasm)
   2-Acyl-sn-glycero-3-phosphoglycerol (n-C18:0) [periplasm] -> 2-Acyl-sn-glycero-3-phosphoglycerol (n-C18:0) [cytosol]

21. 2-Acyl-sn-glycero-3-phosphoglycerol (n-C18:1) transporter via facilitated diffusion (periplasm)
   2-Acyl-sn-glycero-3-phosphoglycerol (n-C18:1) [periplasm] -> 2-Acyl-sn-glycero-3-phosphoglycerol (n-C18:1) [cytosol]

22. 3,4DHBZ1t LPAREN pp RPAREN
   H+ [periplasm] + 3,4-Dihydroxybenzoate [periplasm] <-> H+ [cytosol] + 3,4-Dihydroxybenzoate [cytosol]

23. H+/Isovalerate symport (periplasm)
   H+ [periplasm] + 3-Methylbutanoic acid [periplasm] -> H+ [cytosol] + 3-Methylbutanoic acid [cytosol]
   Genes: WP_033083322.1

24. Na+/Isovalerate symport (periplasm)
   Sodium [periplasm] + 3-Methylbutanoic acid [periplasm] -> Sodium [cytosol] + 3-Methylbutanoic acid [cytosol]
   Genes: WP_033083322.1

25. 3OXOADPt LPAREN pp RPAREN
   H+ [periplasm] + 3-Oxoadipate [periplasm] <-> H+ [cytosol] + 3-Oxoadipate [cytosol]

26. 4-hydroxybenzoaldehyde transport in via proton symport  (periplasm)
   H+ [periplasm] + 4-Hydroxybenzaldehyde [periplasm] -> H+ [cytosol] + 4-Hydroxybenzaldehyde [cytosol]

27. 4 hydroxyphenylacetate transport in via proton symport periplasm
   H+ [periplasm] + 4-Hydroxyphenylacetate [periplasm] -> H+ [cytosol] + 4-Hydroxyphenylacetate [cytosol]
   Genes: WP_052094063.1

28. Acetate reversible transport via proton symport (periplasm)
   Acetate [periplasm] + H+ [periplasm] <-> Acetate [cytosol] + H+ [cytosol]
   Genes: WP_033083322.1

29. Na+/Acetate symport (periplasm)
   Acetate [periplasm] + Sodium [periplasm] <-> Acetate [cytosol] + Sodium [cytosol]
   Genes: WP_033083322.1

30. Adenine transport via proton symport (reversible) (periplasm)
   Adenine [periplasm] + H+ [periplasm] <-> Adenine [cytosol] + H+ [cytosol]
   Genes: WP_033084613.1

31. D-alanyl-D-alanine (DalaDala) transport via ABC system (periplasm)
   ATP [cytosol] + H2O [cytosol] + D-Alanyl-D-alanine [periplasm] -> ADP [cytosol] + D-Alanyl-D-alanine [cytosol] + H+ [cytosol] + Phosphate [cytosol]

32. Aerobactin transport via ABC system (periplasm)
   ATP [cytosol] + H2O [cytosol] + Aerobactin [periplasm] -> ADP [cytosol] + Aerobactin [cytosol] + H+ [cytosol] + Phosphate [cytosol]

33. L-arginine transport out via proton antiport (cytoplasm to periplasm)
   L-Arginine [cytosol] + H+ [periplasm] -> H+ [cytosol] + L-Arginine [periplasm]
   Genes: WP_033083977.1

34. L-aspartate transport in via proton symport (periplasm)
   L-Aspartate [periplasm] + H+ [periplasm] -> L-Aspartate [cytosol] + H+ [cytosol]
   Genes: WP_033083962.1 or WP_081967830.1

35. Butanol transport via proton symport (periplasm)
   H+ [periplasm] + Butanol [periplasm] <-> H+ [cytosol] + Butanol [cytosol]

36. Butyrate transport via proton symport, reversible (periplasm)
   Butyrate (n-C4:0) [periplasm] + H+ [periplasm] <-> Butyrate (n-C4:0) [cytosol] + H+ [cytosol]
   Genes: WP_033083322.1

37. Butyrate transport via sodium symport (periplasm)
   Butyrate (n-C4:0) [periplasm] + Sodium [periplasm] -> Butyrate (n-C4:0) [cytosol] + Sodium [cytosol]
   Genes: WP_033083322.1

38. Benzaldehyde transport in via proton symport (periplasm)
   H+ [periplasm] + Benzaldehyde [periplasm] -> H+ [cytosol] + Benzaldehyde [cytosol]

39. L-Cysteinylglycine (Cys-Gly) transport via ABC system (periplasm)
   ATP [cytosol] + H2O [cytosol] + Cys-Gly [periplasm] -> ADP [cytosol] + Cys-Gly [cytosol] + H+ [cytosol] + Phosphate [cytosol]

40. CO2 transporter via diffusion (periplasm)
   CO2 [periplasm] <-> CO2 [cytosol]
   Genes: none (spontaneous)

41. D-alanine transport in via proton symport (periplasm)
   D-Alanine [periplasm] + H+ [periplasm] -> D-Alanine [cytosol] + H+ [cytosol]

42. Ethanol reversible transport via diffusion (periplasm)
   Ethanol [periplasm] <-> Ethanol [cytosol]
   Genes: none (spontaneous)

43. Fatty-acid--CoA ligase (isobutanoate transport via vectoral Co-A coupling)
   ATP [cytosol] + Coenzyme A [cytosol] + H+ [periplasm] + Isobutyrate [periplasm] -> AMP [cytosol] + H+ [cytosol] + Diphosphate [cytosol] + Isobutyryl-CoA [cytosol]
   Genes: WP_033083028.1

44. Fatty-acid--CoA ligase (butanoate transport via vectoral Co-A coupling)
   ATP [cytosol] + Coenzyme A [cytosol] + Butyrate (n-C4:0) [periplasm] + H+ [periplasm] -> AMP [cytosol] + Butanoyl-CoA [cytosol] + H+ [cytosol] + Diphosphate [cytosol]
   Genes: WP_033083028.1

45. Fatty-acid--CoA ligase (isovalerate transport via vectoral Co-A coupling)
   ATP [cytosol] + Coenzyme A [cytosol] + H+ [periplasm] + 3-Methylbutanoic acid [periplasm] -> AMP [cytosol] + H+ [cytosol] + Diphosphate [cytosol] + Isovaleryl-CoA [cytosol]
   Genes: WP_033083028.1

46. Iron (II) transport via ABC system (GTP) (periplasm)
   GTP [cytosol] + H2O [cytosol] + Fe2+ [periplasm] -> Fe2+ [cytosol] + GDP [cytosol] + H+ [cytosol] + Phosphate [cytosol]
   Genes: WP_033081141.1

47. Iron (III) transport via ABC system (GTP) (periplasm)
   GTP [cytosol] + H2O [cytosol] + Fe3+ [periplasm] -> Fe3+ [cytosol] + GDP [cytosol] + H+ [cytosol] + Phosphate [cytosol]
   Genes: WP_033081141.1

48. Enterochelin transport2 via ABC system periplasm
   ATP [cytosol] + Enterochelin [cytosol] + H2O [cytosol] -> ADP [cytosol] + H+ [cytosol] + Phosphate [cytosol] + Enterochelin [periplasm]

49. Sn-glycerol-3-phosphoethanolamine transport via ABC system (periplasm)
   ATP [cytosol] + H2O [cytosol] + Sn-Glycero-3-phosphoethanolamine [periplasm] -> ADP [cytosol] + Sn-Glycero-3-phosphoethanolamine [cytosol] + H+ [cytosol] + Phosphate [cytosol]

50. Sn-glycerol-3-phosphoglycerol transport via ABC system (periplasm)
   ATP [cytosol] + H2O [cytosol] + Glycerophosphoglycerol [periplasm] -> ADP [cytosol] + Glycerophosphoglycerol [cytosol] + H+ [cytosol] + Phosphate [cytosol]

51. D-glucose transport via ABC system (periplasm), EC 3.6.3.17
   ATP [cytosol] + H2O [cytosol] + D-Glucose [periplasm] -> ADP [cytosol] + D-Glucose [cytosol] + H+ [cytosol] + Phosphate [cytosol]

52. L-glutamate transport via proton symport, reversible (periplasm)
   L-Glutamate [periplasm] + H+ [periplasm] <-> L-Glutamate [cytosol] + H+ [cytosol]
   Genes: WP_033083962.1 or WP_081967830.1

53. Na+/glutamate symport (periplasm)
   L-Glutamate [periplasm] + Sodium [periplasm] -> L-Glutamate [cytosol] + Sodium [cytosol]
   Genes: WP_033081513.1 or WP_033082617.1

54. Sn-Glycerol 3-phosphate transport via ABC system (periplasm), EC 3.6.3.20
   ATP [cytosol] + H2O [cytosol] + Glycerol 3-phosphate [periplasm] -> ADP [cytosol] + Glycerol 3-phosphate [cytosol] + H+ [cytosol] + Phosphate [cytosol]

55. Glycolate transport via proton symport, reversible (periplasm)
   Glycolate [periplasm] + H+ [periplasm] <-> Glycolate [cytosol] + H+ [cytosol]
   Genes: WP_033080388.1

56. Glycerol transport via channel (periplasm)
   Glycerol [cytosol] <-> Glycerol [periplasm]
   Genes: none (spontaneous)

57. Glutathione export via ABC system (cytoplasm to periplasm)
   ATP [cytosol] + Reduced glutathione [cytosol] + H2O [cytosol] -> ADP [cytosol] + H+ [cytosol] + Phosphate [cytosol] + Reduced glutathione [periplasm]

58. Bicarbonate transport (Na/HCO3 cotransport periplasme)
   Sodium [periplasm] + Bicarbonate [periplasm] -> Bicarbonate [cytosol] + Sodium [cytosol]
   Genes: WP_033084614.1

59. H2O transport via diffusion (periplasm)
   H2O [periplasm] <-> H2O [cytosol]
   Genes: WP_033084004.1 (can also be spontaneous)

60. Hexanoate transport via proton symport, reversible (periplasm)
   H+ [periplasm] + Hexanoate (n-C6:0) [periplasm] <-> H+ [cytosol] + Hexanoate (n-C6:0) [cytosol]

61. Indole transport via proton symport, irreversible (periplasm)
   H+ [cytosol] + Indole [cytosol] -> H+ [periplasm] + Indole [periplasm]
   Genes: WP_033080808.1 or (WP_033080808.1 and WP_033080809.1) or (WP_033080808.1 and WP_033080809.1 and WP_033083946.1)

62. Na+/myo-inositol symporter (periplasm)
   Myo-Inositol [periplasm] + Sodium [periplasm] -> Myo-Inositol [cytosol] + Sodium [cytosol]
   Genes: WP_033084543.1

63. KDO(2)-lipid IV A transport via ABC system (periplasm)
   ATP [cytosol] + H2O [cytosol] + KDO(2)-lipid IV(A) [cytosol] -> ADP [cytosol] + H+ [cytosol] + Phosphate [cytosol] + KDO(2)-lipid IV(A) [periplasm]
   Genes: WP_033080277.1 or WP_033083661.1

64. L-alanyl-D-glutamate transport in via proton symport (periplasm)
   L-alanine-D-glutamate [periplasm] + H+ [periplasm] -> L-alanine-D-glutamate [cytosol] + H+ [cytosol]
   Genes: WP_033081208.1 or WP_052094145.1

65. L-lysine transport out via proton antiport (cytoplasm to periplasm)
   L-Lysine [cytosol] + H+ [periplasm] -> H+ [cytosol] + L-Lysine [periplasm]
   Genes: WP_033082020.1 or WP_033083977.1

66. Methanol reversible transport via diffusion (periplasm)
   Methanol [periplasm] <-> Methanol [cytosol]
   Genes: none (spontaneous)

67. Oxalate:Formate antiporter (periplasm)
   Formate [cytosol] + Oxalate [periplasm] <-> Oxalate [cytosol] + Formate [periplasm]

68. Phosphatidate transport via ABC system (n-C12:0, periplasm)
   ATP [cytosol] + H2O [cytosol] + 1,2-didodecanoyl-sn-glycerol 3-phosphate [cytosol] -> ADP [cytosol] + H+ [cytosol] + Phosphate [cytosol] + 1,2-didodecanoyl-sn-glycerol 3-phosphate [periplasm]
   Genes: WP_033080277.1 or WP_033083661.1

69. Phosphatidate transport via ABC system (n-C14:0, periplasm)
   ATP [cytosol] + H2O [cytosol] + 1,2-ditetradecanoyl-sn-glycerol 3-phosphate [cytosol] -> ADP [cytosol] + H+ [cytosol] + Phosphate [cytosol] + 1,2-ditetradecanoyl-sn-glycerol 3-phosphate [periplasm]
   Genes: WP_033080277.1 or WP_033083661.1

70. Phosphatidate transport via ABC system (n-C14:1, periplasm)
   ATP [cytosol] + H2O [cytosol] + 1,2-ditetradec-7-enoyl-sn-glycerol 3-phosphate [cytosol] -> ADP [cytosol] + H+ [cytosol] + Phosphate [cytosol] + 1,2-ditetradec-7-enoyl-sn-glycerol 3-phosphate [periplasm]
   Genes: WP_033080277.1 or WP_033083661.1

71. Phosphatidate transport via ABC system (n-C16:0, periplasm)
   ATP [cytosol] + H2O [cytosol] + 1,2-dihexadecanoyl-sn-glycerol 3-phosphate [cytosol] -> ADP [cytosol] + H+ [cytosol] + Phosphate [cytosol] + 1,2-dihexadecanoyl-sn-glycerol 3-phosphate [periplasm]
   Genes: WP_033080277.1 or WP_033083661.1

72. Phosphatidate transport via ABC system (n-C16:1, periplasm)
   ATP [cytosol] + H2O [cytosol] + 1,2-dihexadec-9-enoyl-sn-glycerol 3-phosphate [cytosol] -> ADP [cytosol] + H+ [cytosol] + Phosphate [cytosol] + 1,2-dihexadec-9-enoyl-sn-glycerol 3-phosphate [periplasm]
   Genes: WP_033080277.1 or WP_033083661.1

73. Phosphatidate transport via ABC system (n-C18:0, periplasm)
   ATP [cytosol] + H2O [cytosol] + 1,2-dioctadecanoyl-sn-glycerol 3-phosphate [cytosol] -> ADP [cytosol] + H+ [cytosol] + Phosphate [cytosol] + 1,2-dioctadecanoyl-sn-glycerol 3-phosphate [periplasm]
   Genes: WP_033080277.1 or WP_033083661.1

74. Phosphatidate transport via ABC system (n-C18:1, periplasm)
   ATP [cytosol] + H2O [cytosol] + 1,2-dioctadec-11-enoyl-sn-glycerol 3-phosphate [cytosol] -> ADP [cytosol] + H+ [cytosol] + Phosphate [cytosol] + 1,2-dioctadec-11-enoyl-sn-glycerol 3-phosphate [periplasm]
   Genes: WP_033080277.1 or WP_033083661.1

75. Phosphatidylethanolamine transport via ABC system (n-C12:0, periplasm)
   ATP [cytosol] + H2O [cytosol] + Phosphatidylethanolamine (didodecanoyl, n-C12:0) [cytosol] -> ADP [cytosol] + H+ [cytosol] + Phosphate [cytosol] + Phosphatidylethanolamine (didodecanoyl, n-C12:0) [periplasm]
   Genes: WP_033080277.1 or WP_033080389.1 or WP_033083661.1

76. Phosphatidylethanolamine transport via ABC system (n-C14:0, periplasm)
   ATP [cytosol] + H2O [cytosol] + Phosphatidylethanolamine (ditetradecanoyl, n-C14:0) [cytosol] -> ADP [cytosol] + H+ [cytosol] + Phosphate [cytosol] + Phosphatidylethanolamine (ditetradecanoyl, n-C14:0) [periplasm]
   Genes: WP_033080277.1 or WP_033083661.1

77. Phosphatidylethanolamine transport via ABC system (n-C14:1, periplasm)
   ATP [cytosol] + H2O [cytosol] + Phosphatidylethanolamine (ditetradec-7-enoyl, n-C14:1) [cytosol] -> ADP [cytosol] + H+ [cytosol] + Phosphate [cytosol] + Phosphatidylethanolamine (ditetradec-7-enoyl, n-C14:1) [periplasm]
   Genes: WP_033080277.1 or WP_033083661.1

78. Phosphatidylethanolamine transport via ABC system (n-C16:0, periplasm)
   ATP [cytosol] + H2O [cytosol] + Phosphatidylethanolamine (dihexadecanoyl, n-C16:0) [cytosol] -> ADP [cytosol] + H+ [cytosol] + Phosphate [cytosol] + Phosphatidylethanolamine (dihexadecanoyl, n-C16:0) [periplasm]
   Genes: WP_033080277.1 or WP_033080389.1 or WP_033083661.1

79. Phosphatidylethanolamine transport via ABC system (n-C16:1, periplasm)
   ATP [cytosol] + H2O [cytosol] + Phosphatidylethanolamine (dihexadec-9enoyl, n-C16:1) [cytosol] -> ADP [cytosol] + H+ [cytosol] + Phosphate [cytosol] + Phosphatidylethanolamine (dihexadec-9enoyl, n-C16:1) [periplasm]
   Genes: WP_033080277.1 or WP_033080389.1 or WP_033083661.1

80. Phosphatidylethanolamine transport via ABC system (n-C18:0, periplasm)
   ATP [cytosol] + H2O [cytosol] + Phosphatidylethanolamine (dioctadecanoyl, n-C18:0) [cytosol] -> ADP [cytosol] + H+ [cytosol] + Phosphate [cytosol] + Phosphatidylethanolamine (dioctadecanoyl, n-C18:0) [periplasm]
   Genes: WP_033080277.1 or WP_033080389.1 or WP_033083661.1

81. Phosphatidylethanolamine transport via ABC system (n-C18:1, periplasm)
   ATP [cytosol] + H2O [cytosol] + Phosphatidylethanolamine (dioctadec-11-enoyl, n-C18:1) [cytosol] -> ADP [cytosol] + H+ [cytosol] + Phosphate [cytosol] + Phosphatidylethanolamine (dioctadec-11-enoyl, n-C18:1) [periplasm]
   Genes: WP_033080277.1 or WP_033080389.1 or WP_033083661.1

82. Phosphatidylglycerol transport via ABC system (n-C12:0, periplasm)
   ATP [cytosol] + H2O [cytosol] + Phosphatidylglycerol (didodecanoyl, n-C12:0) [cytosol] -> ADP [cytosol] + H+ [cytosol] + Phosphate [cytosol] + Phosphatidylglycerol (didodecanoyl, n-C12:0) [periplasm]
   Genes: WP_033080277.1 or WP_033083661.1

83. Phosphatidylglycerol transport via ABC system (n-C14:0, periplasm)
   ATP [cytosol] + H2O [cytosol] + Phosphatidylglycerol (ditetradecanoyl, n-C14:0) [cytosol] -> ADP [cytosol] + H+ [cytosol] + Phosphate [cytosol] + Phosphatidylglycerol (ditetradecanoyl, n-C14:0) [periplasm]
   Genes: WP_033080277.1 or WP_033083661.1

84. Phosphatidylglycerol transport via ABC system (n-C14:1, periplasm)
   ATP [cytosol] + H2O [cytosol] + Phosphatidylglycerol (ditetradec-7-enoyl, n-C14:1) [cytosol] -> ADP [cytosol] + H+ [cytosol] + Phosphate [cytosol] + Phosphatidylglycerol (ditetradec-7-enoyl, n-C14:1) [periplasm]
   Genes: WP_033080277.1 or WP_033083661.1

85. Phosphatidylglycerol transport via ABC system (n-C16:0, periplasm)
   ATP [cytosol] + H2O [cytosol] + Phosphatidylglycerol (dihexadecanoyl, n-C16:0) [cytosol] -> ADP [cytosol] + H+ [cytosol] + Phosphate [cytosol] + Phosphatidylglycerol (dihexadecanoyl, n-C16:0) [periplasm]
   Genes: WP_033080277.1 or WP_033083661.1

86. Phosphatidylglycerol transport via ABC system (n-C16:1, periplasm)
   ATP [cytosol] + H2O [cytosol] + Phosphatidylglycerol (dihexadec-9-enoyl, n-C16:1) [cytosol] -> ADP [cytosol] + H+ [cytosol] + Phosphate [cytosol] + Phosphatidylglycerol (dihexadec-9-enoyl, n-C16:1) [periplasm]
   Genes: WP_033080277.1 or WP_033083661.1

87. Phosphatidylglycerol transport via ABC system (n-C18:0, periplasm)
   ATP [cytosol] + H2O [cytosol] + Phosphatidylglycerol (dioctadecanoyl, n-C18:0) [cytosol] -> ADP [cytosol] + H+ [cytosol] + Phosphate [cytosol] + Phosphatidylglycerol (dioctadecanoyl, n-C18:0) [periplasm]
   Genes: WP_033080277.1 or WP_033083661.1

88. Phosphatidylglycerol transport via ABC system (n-C18:1, periplasm)
   ATP [cytosol] + H2O [cytosol] + Phosphatidylglycerol (dioctadec-11-enoyl, n-C18:1) [cytosol] -> ADP [cytosol] + H+ [cytosol] + Phosphate [cytosol] + Phosphatidylglycerol (dioctadec-11-enoyl, n-C18:1) [periplasm]
   Genes: WP_033080277.1 or WP_033083661.1

89. Phosphatidylglycerophosphate transport via ABC system (n-C12:0, periplasm)
   ATP [cytosol] + H2O [cytosol] + Phosphatidylglycerophosphate (didodecanoyl, n-C12:0) [cytosol] -> ADP [cytosol] + H+ [cytosol] + Phosphate [cytosol] + Phosphatidylglycerophosphate (didodecanoyl, n-C12:0) [periplasm]
   Genes: WP_033080277.1 or WP_033080389.1 or WP_033083661.1

90. Phosphatidylglycerophosphate transport via ABC system (n-C14:0, periplasm)
   ATP [cytosol] + H2O [cytosol] + Phosphatidylglycerophosphate (ditetradecanoyl, n-C14:0) [cytosol] -> ADP [cytosol] + H+ [cytosol] + Phosphate [cytosol] + Phosphatidylglycerophosphate (ditetradecanoyl, n-C14:0) [periplasm]
   Genes: WP_033080277.1 or WP_033083661.1

91. Phosphatidylglycerophosphate transport via ABC system (n-C14:1, periplasm)
   ATP [cytosol] + H2O [cytosol] + Phosphatidylglycerophosphate (ditetradec-7-enoyl, n-C14:1) [cytosol] -> ADP [cytosol] + H+ [cytosol] + Phosphate [cytosol] + Phosphatidylglycerophosphate (ditetradec-7-enoyl, n-C14:1) [periplasm]
   Genes: WP_033080277.1 or WP_033083661.1

92. Phosphatidylglycerophosphate transport via ABC system (n-C16:0, periplasm)
   ATP [cytosol] + H2O [cytosol] + Phosphatidylglycerophosphate (dihexadecanoyl, n-C16:0) [cytosol] -> ADP [cytosol] + H+ [cytosol] + Phosphate [cytosol] + Phosphatidylglycerophosphate (dihexadecanoyl, n-C16:0) [periplasm]
   Genes: WP_033080277.1 or WP_033080389.1 or WP_033083661.1

93. Phosphatidylglycerophosphate transport via ABC system (n-C16:1, periplasm)
   ATP [cytosol] + H2O [cytosol] + Phosphatidylglycerophosphate (dihexadec-9-enoyl, n-C16:1) [cytosol] -> ADP [cytosol] + H+ [cytosol] + Phosphate [cytosol] + Phosphatidylglycerophosphate (dihexadec-9-enoyl, n-C16:1) [periplasm]
   Genes: WP_033080277.1 or WP_033080389.1 or WP_033083661.1

94. Phosphatidylglycerophosphate transport via ABC system (n-C18:0, periplasm)
   ATP [cytosol] + H2O [cytosol] + Phosphatidylglycerophosphate (dioctadecanoyl, n-C18:0) [cytosol] -> ADP [cytosol] + H+ [cytosol] + Phosphate [cytosol] + Phosphatidylglycerophosphate (dioctadecanoyl, n-C18:0) [periplasm]
   Genes: WP_033080277.1 or WP_033080389.1 or WP_033083661.1

95. Phosphatidylglycerophosphate transport via ABC system (n-C18:1, periplasm)
   ATP [cytosol] + H2O [cytosol] + Phosphatidylglycerophosphate (dioctadec-11-enoyl, n-C18:1) [cytosol] -> ADP [cytosol] + H+ [cytosol] + Phosphate [cytosol] + Phosphatidylglycerophosphate (dioctadec-11-enoyl, n-C18:1) [periplasm]
   Genes: WP_033080277.1 or WP_033080389.1 or WP_033083661.1

96. H+/Propionate symporter (periplasm)
   H+ [periplasm] + Propionate (n-C3:0) [periplasm] -> H+ [cytosol] + Propionate (n-C3:0) [cytosol]
   Genes: WP_033083322.1

97. Na+/Propionate symporter (periplasm)
   Sodium [periplasm] + Propionate (n-C3:0) [periplasm] -> Sodium [cytosol] + Propionate (n-C3:0) [cytosol]
   Genes: WP_033083322.1

98. Propanol transport in via proton symport (periplasm)
   H+ [periplasm] + 1-Propanol [periplasm] -> H+ [cytosol] + 1-Propanol [cytosol]

99. L-Prolinylglycine (Pro-Gly) transport via ABC system (periplasm)
   ATP [cytosol] + H2O [cytosol] + L-Prolinylglycine [periplasm] -> ADP [cytosol] + H+ [cytosol] + Phosphate [cytosol] + L-Prolinylglycine [cytosol]

100. Pyruvate reversible transport via proton symport (periplasm)
   H+ [periplasm] + Pyruvate [periplasm] <-> H+ [cytosol] + Pyruvate [cytosol]
   Genes: WP_033083322.1

101. Pyruvate transport via sodium symport
   Sodium [periplasm] + Pyruvate [periplasm] -> Sodium [cytosol] + Pyruvate [cytosol]
   Genes: WP_033083322.1

102. Salmochelin S4 transport via ABC system periplasm
   ATP [cytosol] + H2O [cytosol] + Salmochelin-S4 [cytosol] -> ADP [cytosol] + H+ [cytosol] + Phosphate [cytosol] + Salmochelin-S4 [periplasm]

103. L-serine via sodium symport (periplasm)
   Sodium [periplasm] + L-Serine [periplasm] -> Sodium [cytosol] + L-Serine [cytosol]
   Genes: WP_033080838.1

104. Taurine transport via ABC system (periplasm), EC 3.6.3.36
   ATP [cytosol] + H2O [cytosol] + Taurine [periplasm] -> ADP [cytosol] + H+ [cytosol] + Phosphate [cytosol] + Taurine [cytosol]

105. L-tyrosine reversible transport via proton symport (periplasm)
   H+ [periplasm] + L-Tyrosine [periplasm] <-> H+ [cytosol] + L-Tyrosine [cytosol]
   Genes: WP_033084546.1

106. L-cysteine uptake via ABC system (periplasm), EC 3.6.3.21
   ATP [cytosol] + H2O [cytosol] + L-Cysteine [periplasm] -> ADP [cytosol] + L-Cysteine [cytosol] + H+ [cytosol] + Phosphate [cytosol]

107. L-cysteine export via facilitated transport
   L-Cysteine [cytosol] -> L-Cysteine [periplasm]
   Genes: WP_033081776.1 or WP_033081792.1 or WP_033082622.1

108. D-arabinose transport via proton symport (periplasm)
   H+ [periplasm] + D Arabinose [periplasm] -> H+ [cytosol] + D Arabinose [cytosol]
   Genes: WP_033081820.1

109. D-arabinose transport via proton antiport (periplasm)
   H+ [periplasm] + D Arabinose [cytosol] -> H+ [cytosol] + D Arabinose [periplasm]
   Genes: WP_033084541.1

110. L-threonine efflux transport via proton antiport (periplasm)
   L-Threonine [cytosol] + H+ [periplasm] -> H+ [cytosol] + L-Threonine [periplasm]
   Genes: WP_033084495.1

111. L-threonine  via sodium symport (periplasm)
   Sodium [periplasm] + L-Threonine [periplasm] -> Sodium [cytosol] + L-Threonine [cytosol]
   Genes: WP_033080838.1

Genes: WP_033083322.1, WP_052094063.1, WP_033084613.1, WP_033083977.1, WP_033083962.1, WP_081967830.1, WP_033081776.1, WP_033081792.1, WP_033082622.1, WP_033081820.1, WP_033084541.1, WP_033083028.1, WP_033081141.1, WP_033081513.1, WP_033082617.1, WP_033080388.1, WP_033084614.1, WP_033084004.1, WP_033080808.1, WP_033080809.1, WP_033083946.1, WP_033084543.1, WP_033080277.1, WP_033083661.1, WP_033081208.1, WP_052094145.1, WP_033082020.1, WP_033080389.1, WP_033080838.1, WP_033084495.1, WP_033084546.1